A KEGG organism pathway
Organism: Brassica napus (rape) (Eukaryotes > Plants > Eudicots > Mustard family)
The steps and any description are KEGG's general ones. This genome's genes are matched to them by orthology.

Reaction sequence 1
1. ADP => dADP. dADP + Thioredoxin disulfide + H2O <=> Thioredoxin + ADP (R02017, EC 1.17.4.1). Catalysed by ribonucleoside-diphosphate reductase subunit M1: 106355192, 106361503, 106381982, 106419087, 106448290, 111198774, 111202266, 111208734; ribonucleoside-diphosphate reductase subunit M2: 106349286, 106357872, 106376966, 106389330, 106390064, 106402112, 106452903.
2. dADP <=> dATP. ATP + dADP <=> ADP + dATP (R01137, EC 2.7.4.6). Catalysed by nucleoside-diphosphate kinase: 106345860, 106348847, 106354085, 106366193, 106366685, 106366686, 106375995, 106396973, 106401894, 106409161, 106415050, 106415051, 106415748, 106418549, 106422272, 106431260, 106441541, 111212891.
3. New starting compound: GDP => dGDP. dGDP + Thioredoxin disulfide + H2O <=> GDP + Thioredoxin (R02019, EC 1.17.4.1). Catalysed by ribonucleoside-diphosphate reductase subunit M1: 106355192, 106361503, 106381982, 106419087, 106448290, 111198774, 111202266, 111208734; ribonucleoside-diphosphate reductase subunit M2: 106349286, 106357872, 106376966, 106389330, 106390064, 106402112, 106452903.
4. dGDP <=> dGTP. ATP + dGDP <=> ADP + dGTP (R01857, EC 2.7.4.6). Catalysed by nucleoside-diphosphate kinase: 106345860, 106348847, 106354085, 106366193, 106366685, 106366686, 106375995, 106396973, 106401894, 106409161, 106415050, 106415051, 106415748, 106418549, 106422272, 106431260, 106441541, 111212891.
5. New starting compound: CDP => dCDP. dCDP + Thioredoxin disulfide + H2O <=> Thioredoxin + CDP (R02024, EC 1.17.4.1). Catalysed by ribonucleoside-diphosphate reductase subunit M1: 106355192, 106361503, 106381982, 106419087, 106448290, 111198774, 111202266, 111208734; ribonucleoside-diphosphate reductase subunit M2: 106349286, 106357872, 106376966, 106389330, 106390064, 106402112, 106452903.
6. dCDP <=> dCTP. ATP + dCDP <=> ADP + dCTP (R02326, EC 2.7.4.6). Catalysed by nucleoside-diphosphate kinase: 106345860, 106348847, 106354085, 106366193, 106366685, 106366686, 106375995, 106396973, 106401894, 106409161, 106415050, 106415051, 106415748, 106418549, 106422272, 106431260, 106441541, 111212891.
7. New starting compound: UDP <=> dUDP. dUDP + Thioredoxin disulfide + H2O <=> Thioredoxin + UDP (R02018, EC 1.17.4.1). Catalysed by ribonucleoside-diphosphate reductase subunit M1: 106355192, 106361503, 106381982, 106419087, 106448290, 111198774, 111202266, 111208734; ribonucleoside-diphosphate reductase subunit M2: 106349286, 106357872, 106376966, 106389330, 106390064, 106402112, 106452903.
8. dUDP <=> dUTP. ATP + dUDP <=> ADP + dUTP (R02331, EC 2.7.4.6). Catalysed by nucleoside-diphosphate kinase: 106345860, 106348847, 106354085, 106366193, 106366685, 106366686, 106375995, 106396973, 106401894, 106409161, 106415050, 106415051, 106415748, 106418549, 106422272, 106431260, 106441541, 111212891.

Reaction sequence 2
1. UDP <=> dUDP. Reaction R02018 (106355192, 106361503, 106381982, 106419087, 106448290, 111198774, 111202266, 111208734, 106349286, 106357872, 106376966, 106389330, 106390064, 106402112, 106452903), as in step 7 of reaction sequence 1.
2. dUDP <=> dUTP. Reaction R02331 (106345860, 106348847, 106354085, 106366193, 106366685, 106366686, 106375995, 106396973, 106401894, 106409161, 106415050, 106415051, 106415748, 106418549, 106422272, 106431260, 106441541, 111212891), as in step 8 of reaction sequence 1.
3. dUTP => dUMP. dUTP + H2O <=> dUMP + Diphosphate (R02100, EC 3.6.1.23). Catalysed by dUTP diphosphatase: 106347560, 106352751, 106352752.
4. dUMP => dTMP. dUMP + 5,10-Methylenetetrahydrofolate <=> Dihydrofolate + dTMP (R02101, EC 2.1.1.45). Catalysed by dihydrofolate reductase / thymidylate synthase: 106354095, 106384507, 106393759, 106406829, 106428737, 106442422, 125575152.
5. dTMP => dTDP. ATP + dTMP <=> ADP + dTDP (R02094, EC 2.7.4.9). Catalysed by dTMP kinase: 106420380.
6. dTDP <=> dTTP. ATP + dTDP <=> ADP + dTTP (R02093, EC 2.7.4.6). Catalysed by nucleoside-diphosphate kinase: 106345860, 106348847, 106354085, 106366193, 106366685, 106366686, 106375995, 106396973, 106401894, 106409161, 106415050, 106415051, 106415748, 106418549, 106422272, 106431260, 106441541, 111212891.

Reaction sequence 3
1. IMP => Xanthosine 5'-phosphate. IMP + NAD+ + H2O <=> Xanthosine 5'-phosphate + NADH + H+ (R01130, EC 1.1.1.205). Catalysed by IMP dehydrogenase: 106346778, 106354789, 106396147, 106430729.
2. Xanthosine 5'-phosphate => GMP. ATP + Xanthosine 5'-phosphate + Ammonia <=> AMP + Diphosphate + GMP (R01230, EC 6.3.5.2). Catalysed by GMP synthase (glutamine-hydrolysing): 106366512, 106394304. Alternatively: ATP + Xanthosine 5'-phosphate + L-Glutamine + H2O <=> AMP + Diphosphate + GMP + L-Glutamate (R01231, EC 6.3.5.2). Catalysed by GMP synthase (glutamine-hydrolysing): 106366512, 106394304.
3. GMP <=> GDP. ATP + GMP <=> ADP + GDP (R00332, EC 2.7.4.8). Catalysed by guanylate kinase: 106353230, 106368204, 106382824, 106396846, 106397137, 106407214, 106413317, 106413318, 106436253, 106445195, 106445924.
4. GDP <=> GTP. ATP + GDP <=> ADP + GTP (R00330, EC 2.7.4.6). Catalysed by nucleoside-diphosphate kinase: 106345860, 106348847, 106354085, 106366193, 106366685, 106366686, 106375995, 106396973, 106401894, 106409161, 106415050, 106415051, 106415748, 106418549, 106422272, 106431260, 106441541, 111212891.

Reaction sequence 4
1. UMP <=> UDP. ATP + UMP <=> ADP + UDP (R00158, EC 2.7.4.14, 2.7.4.22). Catalysed by uridylate kinase: 106389225, 106415845, 106439547, 106446826; UMP-CMP kinase: 106348590, 106348727, 106365068, 106365882, 106382537, 106382665, 106414614, 106439693, 106440355, 106443152, 125574913, 125580141.
2. UDP <=> UTP. ATP + UDP <=> ADP + UTP (R00156, EC 2.7.4.6). Catalysed by nucleoside-diphosphate kinase: 106345860, 106348847, 106354085, 106366193, 106366685, 106366686, 106375995, 106396973, 106401894, 106409161, 106415050, 106415051, 106415748, 106418549, 106422272, 106431260, 106441541, 111212891.
3. UTP => CTP. ATP + UTP + Ammonia <=> ADP + Orthophosphate + CTP (R00571, EC 6.3.4.2). Catalysed by CTP synthase: 106349196, 106349197, 106351473, 106360762, 106375703, 106377480, 106381609, 106389858, 106398952, 106411488, 106412810, 106421134, 106422081, 106440412, 106441209, 106451348, 106452376, 111210395, 125577882, 125590232, 125606741, 125609335. Alternatively: ATP + UTP + L-Glutamine + H2O <=> ADP + Orthophosphate + CTP + L-Glutamate (R00573, EC 6.3.4.2). Catalysed by CTP synthase: 106349196, 106349197, 106351473, 106360762, 106375703, 106377480, 106381609, 106389858, 106398952, 106411488, 106412810, 106421134, 106422081, 106440412, 106441209, 106451348, 106452376, 111210395, 125577882, 125590232, 125606741, 125609335.
4. CTP <=> CDP. ATP + CDP <=> ADP + CTP (R00570, EC 2.7.4.6). Catalysed by nucleoside-diphosphate kinase: 106345860, 106348847, 106354085, 106366193, 106366685, 106366686, 106375995, 106396973, 106401894, 106409161, 106415050, 106415051, 106415748, 106418549, 106422272, 106431260, 106441541, 111212891.

Reaction sequence 5
1. IMP => N6-(1,2-Dicarboxyethyl)-AMP. GTP + IMP + L-Aspartate <=> GDP + Orthophosphate + N6-(1,2-Dicarboxyethyl)-AMP (R01135, EC 6.3.4.4). Catalysed by adenylosuccinate synthase: 106353229, 106368199, 106382822, 106396855, 106410640, 106415729, 106445925, 111210620.
2. N6-(1,2-Dicarboxyethyl)-AMP => AMP. N6-(1,2-Dicarboxyethyl)-AMP <=> Fumarate + AMP (R01083, EC 4.3.2.2). Catalysed by adenylosuccinate lyase: 106358858, 106360908, 106375604, 106407082, 106408366, 106424638, 106440181.
3. AMP <=> ADP. ATP + AMP <=> 2 ADP (R00127, EC 2.7.4.3). Catalysed by adenylate kinase: 106347908, 106348952, 106365829, 106366194, 106387368, 106387369, 106388427, 106388472, 106388690, 106392756, 106401120, 106407021, 106409159, 106418928, 106431226, 106431257, 106438868, 106438870, 106441072, 106447390, 106447391, 106449562, 106449580, 106450993, 111205880, 111208808, 111215105; adenylate kinase: 106370384, 106386890, 106396991, 106405446, 106419551.
4. ADP <=> ATP. ATP + NDP <=> ADP + Nucleoside triphosphate (R00331, EC 2.7.4.6). Catalysed by nucleoside-diphosphate kinase: 106345860, 106348847, 106354085, 106366193, 106366685, 106366686, 106375995, 106396973, 106401894, 106409161, 106415050, 106415051, 106415748, 106418549, 106422272, 106431260, 106441541, 111212891.

Reaction sequence 6 (genes listed for only part of it)
1. AMP => IMP. AMP + H2O <=> IMP + Ammonia (R00181, EC 3.5.4.6). Catalysed by AMP deaminase: 106393649, 106393652, 106406514, 106410605, 106447663, 106447665, 106450946.
2. IMP => Inosine. IMP + H2O <=> Inosine + Orthophosphate (R01126, EC 3.1.3.5). Catalysed by 5'/3'-nucleotidase: 106354244, 106360618, 106363852, 106381282, 106399584, 106399603, 106399614, 106402540, 106402542, 106402609, 106402682, 106403722, 106435433.
3. From the substrate of step 1: AMP => Adenosine. AMP + H2O <=> Adenosine + Orthophosphate (R00183, EC 3.1.3.5). Catalysed by 5'/3'-nucleotidase: 106354244, 106360618, 106363852, 106381282, 106399584, 106399603, 106399614, 106402540, 106402542, 106402609, 106402682, 106403722, 106435433.
4. Adenosine => Inosine. Reaction R01560. No gene is listed for this step.
5. Inosine <=> Hypoxanthine. Reaction R01863. No gene is listed for this step.
6. Hypoxanthine => Xanthine. Hypoxanthine + NAD+ + H2O <=> Xanthine + NADH + H+ (R01768, EC 1.17.1.4). Catalysed by xanthine dehydrogenase/oxidase: 106345323, 106365498, 106375286, 106434738, 111200820, 125575486. Alternatively: Hypoxanthine + Oxygen + H2O <=> Xanthine + Hydrogen peroxide (R01769, EC 1.17.3.2). Catalysed by xanthine dehydrogenase/oxidase: 106345323, 106365498, 106375286, 106434738, 111200820, 125575486.
7. Xanthine => Urate. Xanthine + NAD+ + H2O <=> Urate + NADH + H+ (R02103, EC 1.17.1.4). Catalysed by xanthine dehydrogenase/oxidase: 106345323, 106365498, 106375286, 106434738, 111200820, 125575486. Alternatively: Xanthine + H2O + Oxygen <=> Urate + Hydrogen peroxide (R02107, EC 1.17.3.2). Catalysed by xanthine dehydrogenase/oxidase: 106345323, 106365498, 106375286, 106434738, 111200820, 125575486.

Further reactions
- GMP => Guanosine. GMP + H2O <=> Guanosine + Orthophosphate (R01227, EC 3.1.3.5). Catalysed by 5'/3'-nucleotidase: 106354244, 106360618, 106363852, 106381282, 106399584, 106399603, 106399614, 106402540, 106402542, 106402609, 106402682, 106403722, 106435433.
- ADP => AMP. ADP + H2O <=> AMP + Orthophosphate (R00122, EC 3.6.1.5). Catalysed by apyrase: 106346487, 106346488, 106369327, 106377868, 106401494, 106402102, 106411097, 106430981, 106430984; apyrase: 106383468, 106387780, 106391350, 106435316, 106441526, 106445292, 125580738, 125609160.
- Adenine <=> AMP. AMP + Diphosphate <=> Adenine + 5-Phospho-alpha-D-ribose 1-diphosphate (R00190, EC 2.4.2.7). Catalysed by adenine phosphoribosyltransferase: 106345390, 106351470, 106356885, 106357841, 106361903, 106367318, 106367902, 106372427, 106385132, 106385193, 106396251, 106411879, 106416054, 106416164, 106440441, 125576426, 125590071.
- Hypoxanthine => IMP. IMP + Diphosphate <=> Hypoxanthine + 5-Phospho-alpha-D-ribose 1-diphosphate (R01132, EC 2.4.2.8). Catalysed by hypoxanthine phosphoribosyltransferase: 106355941, 106381080.
- GDP => GMP. GDP + H2O <=> GMP + Orthophosphate (R00328, EC 3.6.1.5). Catalysed by apyrase: 106346487, 106346488, 106369327, 106377868, 106401494, 106402102, 106411097, 106430981, 106430984; apyrase: 106383468, 106387780, 106391350, 106435316, 106441526, 106445292, 125580738, 125609160.
- dGMP => Deoxyguanosine. dGMP + H2O <=> Deoxyguanosine + Orthophosphate (R01968, EC 3.1.3.5, 3.1.3.89). Catalysed by 5'/3'-nucleotidase: 106354244, 106360618, 106363852, 106381282, 106399584, 106399603, 106399614, 106402540, 106402542, 106402609, 106402682, 106403722, 106435433; 5'-deoxynucleotidase: 106361849, 106361916, 106368636, 106411766, 106412675, 106446553, 106446609, 111215051.
- Guanine => GMP. GMP + Diphosphate <=> Guanine + 5-Phospho-alpha-D-ribose 1-diphosphate (R01229, EC 2.4.2.8). Catalysed by hypoxanthine phosphoribosyltransferase: 106355941, 106381080.
- dGMP <=> dGDP. ATP + dGMP <=> ADP + dGDP (R02090, EC 2.7.4.8). Catalysed by guanylate kinase: 106353230, 106368204, 106382824, 106396846, 106397137, 106407214, 106413317, 106413318, 106436253, 106445195, 106445924.
- CDP => CMP. CDP + H2O <=> CMP + Orthophosphate (R00514, EC 3.6.1.5). Catalysed by apyrase: 106346487, 106346488, 106369327, 106377868, 106401494, 106402102, 106411097, 106430981, 106430984; apyrase: 106383468, 106387780, 106391350, 106435316, 106441526, 106445292, 125580738, 125609160.
- Uracil => UMP. UMP + Diphosphate <=> Uracil + 5-Phospho-alpha-D-ribose 1-diphosphate (R00966, EC 2.4.2.9). Catalysed by uracil phosphoribosyltransferase: 106352846, 106382779, 106382781, 106407174, 106411964.
- UMP => Uridine. UMP + H2O <=> Uridine + Orthophosphate (R00963, EC 3.1.3.5). Catalysed by 5'/3'-nucleotidase: 106354244, 106360618, 106363852, 106381282, 106399584, 106399603, 106399614, 106402540, 106402542, 106402609, 106402682, 106403722, 106435433.
- Uridine => UMP. ATP + Uridine <=> ADP + UMP (R00964, EC 2.7.1.48). Catalysed by uridine kinase: 106349274, 106349277, 106349278, 106350885, 106354094, 106361847, 106361913, 106371365, 106376960, 106380436, 106381223, 106381360, 106389339, 106389340, 106391045, 106392184, 106395613, 106400217, 106402052, 106416261, 106425614, 106428295, 106428860, 106445161, 111213407.
- Uridine => UMP. GTP + Uridine <=> GDP + UMP (R00968, EC 2.7.1.48). Catalysed by uridine kinase: 106349274, 106349277, 106349278, 106350885, 106354094, 106361847, 106361913, 106371365, 106376960, 106380436, 106381223, 106381360, 106389339, 106389340, 106391045, 106392184, 106395613, 106400217, 106402052, 106416261, 106425614, 106428295, 106428860, 106445161, 111213407.
- Uridine => Uracil. Uridine + H2O <=> Uracil + D-Ribose (R01080, EC 3.2.2.3). Catalysed by uridine nucleosidase: 106388125, 106390641, 106390659, 106397003, 106419853, 106437903, 106451122, 125575031, 125577204.
- CMP => Cytidine. CMP + H2O <=> Cytidine + Orthophosphate (R00511, EC 3.1.3.5, 3.1.3.91). Catalysed by 5'/3'-nucleotidase: 106354244, 106360618, 106363852, 106381282, 106399584, 106399603, 106399614, 106402540, 106402542, 106402609, 106402682, 106403722, 106435433; 7-methylguanosine nucleotidase: 106410836, 106438138.
- Cytidine => CMP. ATP + Cytidine <=> ADP + CMP (R00513, EC 2.7.1.48). Catalysed by uridine kinase: 106349274, 106349277, 106349278, 106350885, 106354094, 106361847, 106361913, 106371365, 106376960, 106380436, 106381223, 106381360, 106389339, 106389340, 106391045, 106392184, 106395613, 106400217, 106402052, 106416261, 106425614, 106428295, 106428860, 106445161, 111213407.
- CMP <=> CDP. ATP + CMP <=> ADP + CDP (R00512, EC 2.7.4.14). Catalysed by UMP-CMP kinase: 106348590, 106348727, 106365068, 106365882, 106382537, 106382665, 106414614, 106439693, 106440355, 106443152, 125574913, 125580141.
- Cytidine => CMP. GTP + Cytidine <=> GDP + CMP (R00517, EC 2.7.1.48). Catalysed by uridine kinase: 106349274, 106349277, 106349278, 106350885, 106354094, 106361847, 106361913, 106371365, 106376960, 106380436, 106381223, 106381360, 106389339, 106389340, 106391045, 106392184, 106395613, 106400217, 106402052, 106416261, 106425614, 106428295, 106428860, 106445161, 111213407.
- Cytidine => Uridine. Cytidine + H2O <=> Uridine + Ammonia (R01878, EC 3.5.4.5). Catalysed by cytidine deaminase: 106373250, 106386310, 106400856, 106414146, 106417011, 125590133, 125590135.
- dCTP => dCMP. dCTP + H2O <=> dCMP + Diphosphate (R01668, EC 3.6.1.12). Catalysed by dCTP diphosphatase: 106405862, 106405863, 111213284.
- dCMP => dUMP. dCMP + H2O <=> dUMP + Ammonia (R01663, EC 3.5.4.12). Catalysed by dCMP deaminase: 106376557, 106377186, 106416303.
- dUMP => dUDP. ATP + dUMP <=> ADP + dUDP (R02098, EC 2.7.4.9). Catalysed by dTMP kinase: 106420380.
- dUMP => Deoxyuridine. dUMP + H2O <=> Deoxyuridine + Orthophosphate (R02102, EC 3.1.3.5, 3.1.3.89). Catalysed by 5'/3'-nucleotidase: 106354244, 106360618, 106363852, 106381282, 106399584, 106399603, 106399614, 106402540, 106402542, 106402609, 106402682, 106403722, 106435433; 5'-deoxynucleotidase: 106361849, 106361916, 106368636, 106411766, 106412675, 106446553, 106446609, 111215051.
- Deoxyuridine => dUMP. ATP + Deoxyuridine <=> ADP + dUMP (R02099, EC 2.7.1.21). Catalysed by thymidine kinase: 106377278, 106377279, 106388996, 106401596, 106427948, 106439904, 106452874, 111204507, 125580432, 125600764.
- dCMP => Deoxycytidine. dCMP + H2O <=> Deoxycytidine + Orthophosphate (R01664, EC 3.1.3.5, 3.1.3.89). Catalysed by 5'/3'-nucleotidase: 106354244, 106360618, 106363852, 106381282, 106399584, 106399603, 106399614, 106402540, 106402542, 106402609, 106402682, 106403722, 106435433; 5'-deoxynucleotidase: 106361849, 106361916, 106368636, 106411766, 106412675, 106446553, 106446609, 111215051.
- dCMP <=> dCDP. ATP + dCMP <=> ADP + dCDP (R01665, EC 2.7.4.14). Catalysed by UMP-CMP kinase: 106348590, 106348727, 106365068, 106365882, 106382537, 106382665, 106414614, 106439693, 106440355, 106443152, 125574913, 125580141.
- Deoxycytidine => Deoxyuridine. Deoxycytidine + H2O <=> Deoxyuridine + Ammonia (R02485, EC 3.5.4.5). Catalysed by cytidine deaminase: 106373250, 106386310, 106400856, 106414146, 106417011, 125590133, 125590135.
- dTMP => Thymidine. dTMP + H2O <=> Thymidine + Orthophosphate (R01569, EC 3.1.3.5, 3.1.3.89). Catalysed by 5'/3'-nucleotidase: 106354244, 106360618, 106363852, 106381282, 106399584, 106399603, 106399614, 106402540, 106402542, 106402609, 106402682, 106403722, 106435433; 5'-deoxynucleotidase: 106361849, 106361916, 106368636, 106411766, 106412675, 106446553, 106446609, 111215051.
- Thymidine => dTMP. ATP + Thymidine <=> ADP + dTMP (R01567, EC 2.7.1.21). Catalysed by thymidine kinase: 106377278, 106377279, 106388996, 106401596, 106427948, 106439904, 106452874, 111204507, 125580432, 125600764.
- dTDP => dTMP. dTDP + H2O <=> dTMP + Orthophosphate (R02092, EC 3.6.1.5). Catalysed by apyrase: 106346487, 106346488, 106369327, 106377868, 106401494, 106402102, 106411097, 106430981, 106430984; apyrase: 106383468, 106387780, 106391350, 106435316, 106441526, 106445292, 125580738, 125609160.
- dTTP => dTDP. dTTP + H2O <=> dTDP + Orthophosphate (R02095, EC 3.6.1.5). Catalysed by apyrase: 106346487, 106346488, 106369327, 106377868, 106401494, 106402102, 106411097, 106430981, 106430984; apyrase: 106383468, 106387780, 106391350, 106435316, 106441526, 106445292, 125580738, 125609160.
- dTTP => dTMP. dTTP + H2O <=> dTMP + Diphosphate (R11323, EC 3.6.1.9). Catalysed by ectonucleotide pyrophosphatase/phosphodiesterase family member 1/3: 106352608, 106387483, 106401072, 106407319, 125591099.
- Adenosine <=> AMP. ATP + Adenosine <=> ADP + AMP (R00185, EC 2.7.1.20). Catalysed by adenosine kinase: 106372630, 106403511, 106427976, 106428747, 106436024, 111204202.
- Xanthine => Xanthosine 5'-phosphate. Xanthosine 5'-phosphate + Diphosphate <=> Xanthine + 5-Phospho-alpha-D-ribose 1-diphosphate (R02142, EC 2.4.2.8). Catalysed by hypoxanthine phosphoribosyltransferase: 106355941, 106381080.
- Xanthosine 5'-phosphate => Xanthosine. Xanthosine 5'-phosphate + H2O <=> Xanthosine + Orthophosphate (R02719, EC 3.1.3.5). Catalysed by 5'/3'-nucleotidase: 106354244, 106360618, 106363852, 106381282, 106399584, 106399603, 106399614, 106402540, 106402542, 106402609, 106402682, 106403722, 106435433.
- ATP => ADP. ATP + H2O <=> ADP + Orthophosphate (R00086, EC 3.6.1.5). Catalysed by apyrase: 106346487, 106346488, 106369327, 106377868, 106401494, 106402102, 106411097, 106430981, 106430984; apyrase: 106383468, 106387780, 106391350, 106435316, 106441526, 106445292, 125580738, 125609160.
- ATP => AMP. ATP + H2O <=> AMP + Diphosphate (R00087, EC 3.6.1.9). Catalysed by ectonucleotide pyrophosphatase/phosphodiesterase family member 1/3: 106352608, 106387483, 106401072, 106407319, 125591099.
- GTP => GDP. GTP + H2O <=> GDP + Orthophosphate (R00335, EC 3.6.1.5). Catalysed by apyrase: 106346487, 106346488, 106369327, 106377868, 106401494, 106402102, 106411097, 106430981, 106430984; apyrase: 106383468, 106387780, 106391350, 106435316, 106441526, 106445292, 125580738, 125609160.
- GTP => GMP. GTP + H2O <=> GMP + Diphosphate (R00426, EC 3.6.1.9). Catalysed by ectonucleotide pyrophosphatase/phosphodiesterase family member 1/3: 106352608, 106387483, 106401072, 106407319, 125591099.
- UTP => UDP. UTP + H2O <=> UDP + Orthophosphate (R00159, EC 3.6.1.5). Catalysed by apyrase: 106346487, 106346488, 106369327, 106377868, 106401494, 106402102, 106411097, 106430981, 106430984; apyrase: 106383468, 106387780, 106391350, 106435316, 106441526, 106445292, 125580738, 125609160.
- UTP => UMP. UTP + H2O <=> UMP + Diphosphate (R00662, EC 3.6.1.9). Catalysed by ectonucleotide pyrophosphatase/phosphodiesterase family member 1/3: 106352608, 106387483, 106401072, 106407319, 125591099.
- CTP => CMP. CTP + H2O <=> CMP + Diphosphate (R00515, EC 3.6.1.9). Catalysed by ectonucleotide pyrophosphatase/phosphodiesterase family member 1/3: 106352608, 106387483, 106401072, 106407319, 125591099.
- CTP => CDP. CTP + H2O <=> CDP + Orthophosphate (R00569, EC 3.6.1.5). Catalysed by apyrase: 106346487, 106346488, 106369327, 106377868, 106401494, 106402102, 106411097, 106430981, 106430984; apyrase: 106383468, 106387780, 106391350, 106435316, 106441526, 106445292, 125580738, 125609160.
- XTP => Xanthosine 5'-phosphate. XTP + H2O <=> Xanthosine 5'-phosphate + Diphosphate (R02720, EC 3.6.1.66). Catalysed by XTP/dITP diphosphohydrolase: 106426948, 106430112.
- dIDP <=> dITP. ATP + dIDP <=> ADP + dITP (R03530, EC 2.7.4.6). Catalysed by nucleoside-diphosphate kinase: 106345860, 106348847, 106354085, 106366193, 106366685, 106366686, 106375995, 106396973, 106401894, 106409161, 106415050, 106415051, 106415748, 106418549, 106422272, 106431260, 106441541, 111212891.
- dITP => 2'-Deoxyinosine 5'-phosphate. dITP + H2O <=> 2'-Deoxyinosine 5'-phosphate + Diphosphate (R03531, EC 3.6.1.66). Catalysed by XTP/dITP diphosphohydrolase: 106426948, 106430112.
- 2'-Deoxyinosine 5'-phosphate => Deoxyinosine. 2'-Deoxyinosine 5'-phosphate + H2O <=> Deoxyinosine + Orthophosphate (R12958, EC 3.1.3.5, 3.1.3.89). Catalysed by 5'/3'-nucleotidase: 106354244, 106360618, 106363852, 106381282, 106399584, 106399603, 106399614, 106402540, 106402542, 106402609, 106402682, 106403722, 106435433; 5'-deoxynucleotidase: 106361849, 106361916, 106368636, 106411766, 106412675, 106446553, 106446609, 111215051.
- ITP => IDP. ITP + H2O <=> IDP + Orthophosphate (R00719, EC 3.6.1.5). Catalysed by apyrase: 106346487, 106346488, 106369327, 106377868, 106401494, 106402102, 106411097, 106430981, 106430984; apyrase: 106383468, 106387780, 106391350, 106435316, 106441526, 106445292, 125580738, 125609160.
- IDP <=> ITP. ATP + IDP <=> ADP + ITP (R00722, EC 2.7.4.6). Catalysed by nucleoside-diphosphate kinase: 106345860, 106348847, 106354085, 106366193, 106366685, 106366686, 106375995, 106396973, 106401894, 106409161, 106415050, 106415051, 106415748, 106418549, 106422272, 106431260, 106441541, 111212891.
- IDP => IMP. IDP + H2O <=> IMP + Orthophosphate (R00961, EC 3.6.1.5). Catalysed by apyrase: 106346487, 106346488, 106369327, 106377868, 106401494, 106402102, 106411097, 106430981, 106430984; apyrase: 106383468, 106387780, 106391350, 106435316, 106441526, 106445292, 125580738, 125609160.
- dAMP <=> dADP. ATP + dAMP <=> ADP + dADP (R01547, EC 2.7.4.3). Catalysed by adenylate kinase: 106347908, 106348952, 106365829, 106366194, 106387368, 106387369, 106388427, 106388472, 106388690, 106392756, 106401120, 106407021, 106409159, 106418928, 106431226, 106431257, 106438868, 106438870, 106441072, 106447390, 106447391, 106449562, 106449580, 106450993, 111205880, 111208808, 111215105; adenylate kinase: 106370384, 106386890, 106396991, 106405446, 106419551.
- dAMP => Deoxyadenosine. dAMP + H2O <=> Deoxyadenosine + Orthophosphate (R02088, EC 3.1.3.5, 3.1.3.89). Catalysed by 5'/3'-nucleotidase: 106354244, 106360618, 106363852, 106381282, 106399584, 106399603, 106399614, 106402540, 106402542, 106402609, 106402682, 106403722, 106435433; 5'-deoxynucleotidase: 106361849, 106361916, 106368636, 106411766, 106412675, 106446553, 106446609, 111215051.

Name of this pathway: Nucleotide metabolism - Brassica napus (rape)
KEGG pathway bna01232
Class: Pathway map

Modules complete in this genome
- Adenine ribonucleotide biosynthesis, IMP => ADP,ATP (M00049)
- Guanine ribonucleotide biosynthesis, IMP => GDP,GTP (M00050)
- Pyrimidine ribonucleotide biosynthesis, UMP => UDP/UTP,CDP/CTP (M00052)
- Deoxyribonucleotide biosynthesis, ADP/GDP/CDP/UDP => dATP/dGTP/dCTP/dUTP (M00053)
- Pyrimidine deoxyribonucleotide biosynthesis, UDP => dTTP (M00938)
